Organism: Saccharomyces cerevisiae
Category: Metabolite Pathway / Metabolic

## Summary
The biosynthesis of cardiolipin (CL) begins in the endoplasmic reticulum. Glycerone phosphate interacts with an NADPH resulting in the release of NADP and glycerol 3-phosphate. Glycerol 3-phosphate reacts with glycerol-3-phosphate O-acyltransferase resulting in the release of 1-acyl-sn-glycerol 3-phosphate (lysophosphatidic acid or LysoPA). The resulting compound reacts with an acyl-CoA via lysophosphatidate acyltransferase, resulting in the release of a phosphatidic acid (PA or 1,2-diacyl-sn-glycerol 3-phosphate). Phosphatidic acid is transported to the mitochondrial outer membrane. Once in, it gets transported into the mitochondrial inner membrane. The phosphatidic acid reacts with cytidine triphosphate through a phosphatidate cytidyltransferase resulting in the release of a CDP-diacylglycerol (CDP-DG). The resulting compound reacts with a glycerol 3-phosphate through a CDP-diacylglycerol-glycerol-3-phosphate 3-phosphatidyltransferase resulting in the release of cytidine monophosphate and phosphatidylglycerophosphate (PGP). PGP reacts with phosphatidylglycerophosphatase GEP4 resulting in the release of phosphatidylglycerol (PG). PG reacts with a CDP-DG through a cardiolipin synthase resulting in the release of CL and cytidine monophosphate. Cardiolipin remodelling begins with the removal of an acyl chain to form 1-monolysocardiolipin (1-MLCL) via the lipase Cld1p. This is followed by the enzyme Taz1p transferring an acyl chain from a phospholipid (e.g. phosphatidylcholine) to reform cardiolipin.

## Proteins
Glycerol-3-phosphate O-acyltransferase 2 (GPT2, P36148); Glycerol-3-phosphate O-acyltransferase 1 (SCT1, P32784); acyl-CoA:lyso-phospholipid acyltransferase (ALE1, Q08548); Probable 1-acyl-sn-glycerol-3-phosphate acyltransferase (SLC1, P33333); Lipase 4 (TGL4, P36165); Lysophosphatidic acid:oleoyl-CoA acyltransferase 1 (LOA1, Q06508); Lipase 5 (TGL5, Q12043); CDP-diacylglycerol--glycerol-3-phosphate 3-phosphatidyltransferase (PGS1, P25578); Phosphatidate cytidylyltransferase, mitochondrial (TAM41, P53230); Phosphatidylglycerophosphatase GEP4, mitochondrial (GEP4, P38812); Protein UPS1, mitochondrial (UPS1, Q05776); Mitochondrial distribution and morphology protein 34 (MDM34, P53083); Phosphatidate cytidylyltransferase (CDS1, P38221); Mitochondrial distribution and morphology protein 35 (MDM35, O60200); Maintenance of mitochondrial morphology protein 1 (MMM1, P41800); Mitochondrial distribution and morphology protein 10 (MDM10, P18409); Mitochondrial distribution and morphology protein 12 (MDM12, Q92328); Cardiolipin synthase (CMP-forming) (CRD1, Q07560); lipase Cldp1 (CENPK1137D_3078, N1P9W4); transacylase Taz1p (CENPK1137D_1833, N1NWI7)

## Metabolites
(2E)-Hexadecenoyl-CoA; 1-MLCL(0:0/14:1(9Z)/14:1(9Z)/18:0); 1-palmitoylglycerol 3-phosphate; 2-MLCL(14:1(9Z)/14:1(9Z)/18:0/0:0); CDP-DG(14:1(9Z)/14:1(9Z)); CDP-DG(18:0/22:1(9Z)); CL(14:1(9Z)/14:1(9Z)/18:0/22:1(9Z)); Coenzyme A; Cytidine monophosphate; Cytidine triphosphate; Glycerol 3-phosphate; Glycerone phosphate; Hydrogen Ion; NADP; NADPH; PA(14:1(9Z)/14:1(9Z)); PG(16:0/16:0); PGP(16:0/16:0); Palmityl-CoA; Phosphate; Pyrophosphate; Water

## Reactions
1. Hydrogen Ion + Glycerone phosphate + NADPH => NADP + Glycerol 3-phosphate
2. (2E)-Hexadecenoyl-CoA + Glycerol 3-phosphate => Coenzyme A + 1-palmitoylglycerol 3-phosphate; catalysed by Glycerol-3-phosphate O-acyltransferase (GPT2, SCT1)
3. Palmityl-CoA + 1-palmitoylglycerol 3-phosphate => Coenzyme A + PA(14:1(9Z)/14:1(9Z)); catalysed by oleoyl-CoA: lysophosphatidate acyltransferase (LOA1, ALE1, TGL4, SLC1, TGL5)
4. Transport: PA(14:1(9Z)/14:1(9Z)) [Mitochondrial Outer Membrane] => PA(14:1(9Z)/14:1(9Z)) [Inner Membrane]; transporter: Ups1/Mdm35p heterodimer (UPS1, MDM35)
5. Transport: PA(14:1(9Z)/14:1(9Z)) [Endoplasmic Reticulum] => PA(14:1(9Z)/14:1(9Z)) [Mitochondrial Outer Membrane]; transporter: ERMES COMPLEX (MMM1, MDM12, MDM10, MDM34)
6. Cytidine triphosphate + Hydrogen Ion + PA(14:1(9Z)/14:1(9Z)) => CDP-DG(14:1(9Z)/14:1(9Z)) + Pyrophosphate; catalysed by Phosphatidate cytidylyltransferase (CDS1, TAM41); EC 2.7.7.41
7. CDP-DG(14:1(9Z)/14:1(9Z)) + Glycerol 3-phosphate => Cytidine monophosphate + PGP(16:0/16:0) + Hydrogen Ion; catalysed by CDP-diacylglycerol--glycerol-3-phosphate 3-phosphatidyltransferase (PGS1); EC 2.7.8.5
8. Water + PGP(16:0/16:0) => PG(16:0/16:0) + Phosphate; catalysed by Phosphatidylglycerophosphatase GEP4, mitochondrial (GEP4); EC 3.1.3.27
9. PG(16:0/16:0) + CDP-DG(18:0/22:1(9Z)) => Cytidine monophosphate + Hydrogen Ion + CL(14:1(9Z)/14:1(9Z)/18:0/22:1(9Z)); catalysed by Cardiolipin synthase (CMP-forming) (CRD1); EC 2.7.8.41
10. CL(14:1(9Z)/14:1(9Z)/18:0/22:1(9Z)) => CL(14:1(9Z)/14:1(9Z)/18:0/22:1(9Z)) (the change is not specified)
11. CL(14:1(9Z)/14:1(9Z)/18:0/22:1(9Z)) => 1-MLCL(0:0/14:1(9Z)/14:1(9Z)/18:0); catalysed by lipase Cldp1 (CENPK1137D_3078)
12. 1-MLCL(0:0/14:1(9Z)/14:1(9Z)/18:0) => 2-MLCL(14:1(9Z)/14:1(9Z)/18:0/0:0)
13. 2-MLCL(14:1(9Z)/14:1(9Z)/18:0/0:0) => 2-MLCL(14:1(9Z)/14:1(9Z)/18:0/0:0) (the change is not specified)
14. 2-MLCL(14:1(9Z)/14:1(9Z)/18:0/0:0) => CL(14:1(9Z)/14:1(9Z)/18:0/22:1(9Z)); catalysed by transacylase Taz1p (CENPK1137D_1833)

## References
PMID 8196651, PMID 7961476, PMID 15210723, PMID 7476212, PMID 8789261, PMID 9169874, PMID 11544256, PMID 8196765, PMID 24374639, PMID 7608137, PMID 1332308, PMID 8972579, PMID 8203164

Pathway: Cardiolipin Biosynthesis CL(14:1(9Z)/14:1(9Z)/18:0/22:1(9Z)) (SMP0009794, PW010652)